filtered-Reactions.tbl (DriesClose/Validation-PaRMMoSaHN): (S)-lactate fermentation to propanoate, acetate and hydrogen
Organism: an organism or community that the file does not name
7 reactions and 9 genes.

reaction | equation | compartment | EC | gene rule | PMID
rxn00225_c0: ATP:acetate phosphotransferase | ATP + Acetate <-> ADP + Acetylphosphate | cytosol | 2.7.2.1 | EABAIN_11190 or EABAIN_11195 | -
rxn00173_c0: acetyl-CoA:phosphate acetyltransferase | Phosphate + Acetyl-CoA <-> CoA + Acetylphosphate | cytosol | 2.3.1.8 | EABAIN_08950 | -
rxn00499_c0: (S)-Lactate:NAD+ oxidoreductase | NAD + L-Lactate <-> H+ + Pyruvate + NADH | cytosol | 1.1.1.27 | EABAIN_02085 or EABAIN_02425 or EABAIN_06020 or EABAIN_07165 | -
rxn00157_c0: Acetyl-CoA:formate C-acetyltransferase | Pyruvate + CoA -> Acetyl-CoA + Formate | cytosol | 2.3.1.54 | EABAIN_03315 | -
rxn00250_c0: Pyruvate:carbon-dioxide ligase (ADP-forming) | Pyruvate + ATP + H2CO3 -> Phosphate + H+ + ADP + Oxaloacetate | cytosol | 6.4.1.1 | EABAIN_03340 | -
rxn02228_c0: 3-Mercaptolactate:NAD+ oxidoreductase | NAD + 3-Mercaptolactate <-> H+ + NADH + Mercaptopyruvate | cytosol | 1.1.1.27 | EABAIN_02085 or EABAIN_02425 or EABAIN_06020 or EABAIN_07165 | -
rxn04794_c0: propanoyl-CoA:formate C-propanoyltransferase | CoA + 2-Oxobutyrate -> Formate + Propionyl-CoA | cytosol | 2.3.1.54 | EABAIN_03315 | -